One subsystem of Model Exported from COBRA Toolbox (emilpaulitz/PCM), a genome-scale metabolic model of Arabidopsis thaliana: 3 reactions and 5 genes.

- H2O, water + Cys-Gly => Glycine + Cysteine in the chloroplast. L-cysteinylglycine dipeptidase (EC 3.4.11.1, 3.4.11.2, 3.4.11.23, 3.4.13.-), encoded by AT4G30910 [At4g30910] or LAP2 [At4g30920]. Rhea 28783, 28784; KEGG R00899; MetaNetX MNXR95828. Imported from aragem model, gpr from Uniprot
- Adenosine 5-triphosphate + Glycine + gamma-L-Glutamyl-L-cysteine => Adenosine 5-diphosphate + Orthophosphate + Glutathione + 2 H+, proton in the chloroplast. gamma-L-glutamyl-L-cysteine:glycine ligase (ADP-forming) (EC 6.3.2.3), encoded by GSH2 [At5g27380]. Rhea 13557, 13558; KEGG R00497; MetaNetX MNXR100450. Imported from aragem model, gpr from Uniprot
- Adenosine 5-triphosphate + Glutamate + Cysteine => Adenosine 5-diphosphate + Orthophosphate + gamma-L-Glutamyl-L-cysteine in the chloroplast. L-glutamate:L-cysteine gamma-ligase (ADP-forming) (EC 6.3.2.2), encoded by lcl_JAFBII010000007.1_prot_KAH7677895.1_1686 or lcl_JAFBII010000007.1_prot_KAH7677896.1_1687. Rhea 13285, 13286; KEGG R00894; MetaNetX MNXR100074.

Genes: lcl_JAFBII010000007.1_prot_KAH7677895.1_1686, lcl_JAFBII010000007.1_prot_KAH7677896.1_1687, GSH2, AT4G30910, LAP2

Subsystem: MetaCyc:gamma-glutamyl cycle (plant pathway)